Porphyrin and chlorophyll metabolism in Burkholderia cepacia ATCC 25416
Subsystem of KBase model GCF_001411495.1, a genome-scale metabolic model of Burkholderia cepacia ATCC 25416. It holds 37 reactions and 28 genes.
The model file names no subsystems; reactions are grouped by the subsystem or pathway that their identifiers have in BiGG, VMH, KEGG or MetaCyc, so a group may be only a fragment of its pathway.

- 4 H+ + UroporphyrinogenI <-> 4 CO2 + CoproporphyrinogenI in the cytosol. Uroporphyrinogen I carboxy-lyase (EC 4.1.1.37), encoded by APZ15_RS04480. KEGG R04972.
- S-Adenosyl-L-methionine + Precorrin 2 <-> S-Adenosyl-homocysteine + H+ + Precorrin 3A in the cytosol. S-Adenosyl-L-methionine:precorrin-4 C20-methyltransferase (EC 2.1.1.130), encoded by APZ15_RS12955. KEGG R03948.
- S-Adenosyl-L-methionine + Cobalt-precorrin 4 <-> S-Adenosyl-homocysteine + H+ + Cobalt-precorrin 5 in the cytosol. cobalt-precorrin-4 methyltransferase (EC 2.1.1.133), encoded by APZ15_RS12990. KEGG R05810.
- S-Adenosyl-L-methionine + Precorrin 4 <-> S-Adenosyl-homocysteine + H+ + Precorrin 5 in the cytosol. S-adenosyl-L-methionine:precorrin-4 C11 methyltransferase (EC 2.1.1.133), encoded by APZ15_RS12990. KEGG R05181.
- S-Adenosyl-L-methionine + Precorrin 3B <-> S-Adenosyl-homocysteine + 2 H+ + Precorrin 4 in the cytosol. S-Adenosyl-L-methionine:precorrin-3B C17-methyltransferase (EC 2.1.1.131), encoded by APZ15_RS12950. KEGG R05180.
- S-Adenosyl-L-methionine + Cobalt-precorrin 3 <-> S-Adenosyl-homocysteine + Cobalt-precorrin 4 in the cytosol. precorrin-3B C17-methyltransferase (EC 2.1.1.131), encoded by APZ15_RS12950. KEGG R05809.
- 2 5-Aminolevulinate -> 2 H2O + H+ + Porphobilinogen in the cytosol. 5-aminolevulinate hydro-lyase (adding 5-aminolevulinate and cyclizing; porphobilinogen-forming) (EC 4.2.1.24), encoded by APZ15_RS05485. KEGG R00036.
- H2O + 4 Porphobilinogen -> 4 NH3 + Hydroxymethylbilane in the cytosol. porphobilinogen:(4-[2-carboxyethyl]-3-[carboxymethyl]pyrrol-2-yl)methyltransferase (hydrolysing) (EC 2.5.1.61, 4.3.1.8), encoded by APZ15_RS17420. KEGG R00084.
- Hydroxymethylbilane <-> H2O + UroporphyrinogenIII in the cytosol. Hydroxymethylbilane hydro-lyase(cyclizing) (EC 4.2.1.75), encoded by APZ15_RS17415. KEGG R03165.
- 4 H+ + UroporphyrinogenIII <-> 4 CO2 + CoproporphyrinogenIII in the cytosol. Uroporphyrinogen-III carboxy-lyase (EC 4.1.1.37), encoded by APZ15_RS04480. KEGG R03197.
- 2 S-Adenosyl-L-methionine + CoproporphyrinogenIII <-> 2 CO2 + 2 L-Methionine + ProtoporphyrinogenIX + 2 5'-Deoxyadenosine in the cytosol. coproporphyrinogen-III:S-adenosyl-L-methionine oxidoreductase(decarboxylating) (EC 1.3.98.3, 1.3.99.22), encoded by APZ15_RS08295. KEGG R06895.
- O2 + 2 H+ + CoproporphyrinogenIII <-> 2 H2O + 2 CO2 + ProtoporphyrinogenIX in the cytosol. Coproporphyrinogen:oxygen oxidoreductase(decarboxylating) (EC 1.3.3.3), encoded by APZ15_RS16825. KEGG R03220.
- 3 O2 + 2 ProtoporphyrinogenIX -> 6 H2O + 2 Protoporphyrin in the cytosol. Protoporphyrinogen-IX:oxygen oxidoreductase (EC 1.3.3.4), no gene assigned. KEGG R03222.
- Protoporphyrin + Fe2+ <-> Heme + 2 H+ in the cytosol. protoheme ferro-lyase (protoporphyrin-forming) (EC 4.99.1.1), encoded by APZ15_RS07315. KEGG R00310.
- H2O + Heme + Farnesyldiphosphate <-> PPi + H+ + hemeO in the cytosol. protoheme IX farnesyltransferase (EC 2.5.1.-), encoded by APZ15_RS02070. KEGG R07411.
- H+ + L-Threonine phosphate -> CO2 + (R)-1-Aminopropan-2-yl phosphate in the cytosol. L-threonine-O-3-phosphate carboxy-lyase (EC 4.1.1.81), encoded by APZ15_RS00080. KEGG R06530.
- ATP + (R)-1-Aminopropan-2-yl phosphate + Adenosylcobyric acid <-> ADP + Phosphate + H+ + Adenosyl cobinamide phosphate in the cytosol. adenosylcobyric acid:(R)-1-aminopropan-2-yl phosphate ligase (EC 6.3.1.10), encoded by APZ15_RS00075. KEGG R06529.
- ATP + Adenosyl cobinamide <-> ADP + H+ + Adenosyl cobinamide phosphate in the cytosol. Adenosyl cobinamide kinase (EC 2.7.1.156), encoded by APZ15_RS00070. KEGG R05221.
- GTP + Adenosyl cobinamide phosphate <-> PPi + H+ + Adenosylcobinamide-GDP in the cytosol. Adenosyl cobinamide phosphate guanyltransferase (EC 2.7.7.62), encoded by APZ15_RS00070. KEGG R05222.
- alpha-Ribazole + Adenosylcobinamide-GDP <-> H+ + GMP + Calomide in the cytosol. Adenosylcobalamin 5'-phosphate synthase (EC 2.7.8.26), encoded by APZ15_RS00095. KEGG R05223.
- GTP + Adenosyl cobinamide <-> GDP + H+ + Adenosyl cobinamide phosphate in the cytosol. rxn04413 (EC 2.7.1.156), encoded by APZ15_RS00070. KEGG R06558.
- 5-Aminolevulinate <-> L-Glutamate1-semialdehyde in the cytosol. (S)-4-Amino-5-oxopentanoate 4,5-aminomutase (EC 5.4.3.8), encoded by APZ15_RS08475. KEGG R02272.
- NADPH + H+ + L-Glutamyl-tRNA-Glu <-> NADP + L-Glutamate1-semialdehyde + tRNA-Glu in the cytosol. L-glutamate-semialdehyde: NADP+ oxidoreductase(L-glutamyl-tRNA(Glu)-forming) (EC 1.2.1.70), encoded by APZ15_RS06115. KEGG R04109.
- ATP + L-Glutamate + tRNA-Glu -> PPi + AMP + H+ + L-Glutamyl-tRNA-Glu in the cytosol. L-Glutamate:tRNA(Glu) ligase (AMP-forming) (EC 6.1.1.17, 6.1.1.24), encoded by APZ15_RS15280. KEGG R05578.
- 2 H+ + Cobalt-precorrin 8 <-> Cobyrinate in the cytosol. precorrin-8X methylmutase (EC 5.4.1.2, 5.4.99.60), encoded by APZ15_RS12960. KEGG R05814.
- H2O + ATP + Co2+ + Hydrogenobyrinate diamide <-> ADP + Phosphate + 2 H+ + Cob(II)yrinate diamide in the cytosol. hydrogenobyrinic-acid-a,c-diamide:cobalt cobalt-ligase (ADP-forming) (EC 6.6.1.2), encoded by (APZ15_RS18840 and APZ15_RS35280) or (APZ15_RS18835 and APZ15_RS35275). KEGG R05227.
- FMNH2 + 2 Cob(II)yrinate diamide <-> FMN + 3 H+ + 2 Cob(I)yrinate diamide in the cytosol. cob(II)yrinic acid-a,c-diamide:FMN oxidoreductase (EC 1.16.8.1), encoded by APZ15_RS07760. KEGG R05218.
- ATP + H+ + Cob(I)yrinate diamide <-> Triphosphate + Adenosyl cobyrinate diamide in the cytosol. ATP:cob(I)yrinic acid-a,c-diamide Cobeta-adenosyltransferase (EC 2.5.1.17), encoded by APZ15_RS12840. KEGG R05220.
- ATP + H+ + Cobinamide <-> Triphosphate + Adenosyl cobinamide in the cytosol. ATP:cobinamide Cobeta-adenosyltransferase (EC 2.5.1.17), encoded by APZ15_RS12840. KEGG R07268.
- ATP + 1-Aminopropan-2-ol + Adenosylcobyric acid <-> ADP + Phosphate + H+ + Adenosyl cobinamide in the cytosol. adenosylcobyric acid:(R)-1-aminopropan-2-ol ligase (ADP-forming) (EC 6.3.1.10), encoded by APZ15_RS00075. KEGG R07302.
- 4 H2O + 4 ATP + 4 L-Glutamine + Adenosyl cobyrinate diamide <-> 4 ADP + 4 Phosphate + 4 L-Glutamate + 4 H+ + Adenosylcobyric acid in the cytosol. adenosylcobyric acid synthase (glutamine-hydrolysing) (EC 6.3.5.10), encoded by APZ15_RS00065. KEGG R05225.
- Nicotinate ribonucleotide + Dimethylbenzimidazole <-> H+ + Niacin + alpha-Ribazole 5'-phosphate in the cytosol. Nicotinate-nucleotide:dimethylbenzimidazole phospho-D-ribosyltransferase (EC 2.4.2.21), encoded by APZ15_RS00100. KEGG R04148.
- H2O + alpha-Ribazole 5'-phosphate -> Phosphate + alpha-Ribazole in the cytosol. alpha-ribazole 5-phosphate phosphatase (EC 3.1.3.73), encoded by APZ15_RS00090. KEGG R04594.
- 3 H+ + Precorrin 8 <-> Hydrogenobyrinate in the cytosol. Precorrin 8X 11,12-methylmutase (EC 5.4.1.2, 5.4.99.61), encoded by APZ15_RS12960. KEGG R05177.
- 2 H2O + 4 fe3 -> O2 + 4 H+ + 4 Fe2+ in the cytosol. Fe(II):oxygen oxidoreductase (EC 1.16.3.1), no gene assigned. KEGG R00078.
- Sirohydrochlorin + Fe2+ -> 2 H+ + Siroheme in the cytosol. S-Adenosyl-L-methionine:uroporphyrin-III C-methyltransferase (EC 4.99.1.4), no gene assigned. KEGG R02864.
- NAD + Precorrin 2 -> NADH + 2 H+ + Sirohydrochlorin in the cytosol. S-Adenosyl-L-methionine:uroporphyrin-III C-methyltransferase (EC 1.3.1.76), no gene assigned. KEGG R03947.